One subsystem of Path2Models BMID000000141520, a genome-scale metabolic model of Moraxella catarrhalis (strain RH4): 4 reactions and 7 genes.
The model assigns no subsystems; reactions are grouped by the KEGG pathway of their KEGG reaction, so a group may be only a fragment of its pathway. Arrows are two-way because the pipeline did not curate directions.

reaction | equation | compartment | EC | gene rule | PMID
R03898 | H2O + citraconate(2-) ⇌ D-erythro-3-methylmalate(2-) | intracellular | 4.2.1.35 | MCR_1024 or MCR_1025 | -
(2R,3S)-3-methylmalate:NAD+ oxidoreductase | NADH(2-) + CO(2) + 2-oxobutanoate ⇌ D-erythro-3-methylmalate(2-) + NAD(+) | intracellular | 1.1.1.85, 1.1.1.n5 | MCR_1022 | -
(R)-2-Methylmalate hydro-lyase | H2O + citraconate(2-) ⇌ D-citramalate(2-) | intracellular | 4.2.1.35 | MCR_1024 or MCR_1025 | -
pyruvate:pyruvate acetaldehydetransferase (decarboxylating) | H(+) + 2 pyruvate ⇌ CO(2) + 2-acetyllactate | intracellular | 2.2.1.6, 4.1.3.18 | MCR_1547 or MCR_1548 or MetaCyc_GHBK_1589_MONOMER or MetaCyc_GHBK_1590_MONOMER | -

Genes: MCR_1024, MCR_1025, MCR_1022, MCR_1547, MCR_1548, MetaCyc_GHBK_1589_MONOMER, MetaCyc_GHBK_1590_MONOMER

Subsystem: C5-Branched dibasic acid metabolism